One subsystem of NfL1_transposed_filled_constrained (YahyaFarooqi/AntiGEM), a genome-scale metabolic model of Bacillus subtilis subsp. subtilis str. 168: 7 reactions and 6 genes.
The model file names no subsystems; reactions are grouped by the subsystem or pathway that their identifiers have in BiGG, VMH, KEGG or MetaCyc, so a group may be only a fragment of its pathway.

- 5-Methylcytosine + S-Adenosyl-L-homocysteine + H+ → S-Adenosyl-L-methionine + Cytosine in the cytosol. Cytosine 5 methyltransferase (EC 2.1.1.37), encoded by mtbP [BSU20250]. MetaNetX MNXR97062.
- L-Homoserine + Succinyl-CoA → CoA + O-Succinyl-L-homoserine in the cytosol. Homoserine O-succinyltransferase (EC 2.3.1.46), encoded by metAA [BSU21910]. Rhea 22010, 22011; KEGG R01777; MetaNetX MNXR100741.
- Hydrogen sulfide + O-Succinyl-L-homoserine → L-Homocysteine + Succinate in the cytosol. O succinylhomoserine lyase  H2S (EC 2.5.1.48, 2.5.1.-), encoded by metI [BSU11870]. Rhea 27826, 27827; KEGG R01288; MetaNetX MNXR104382.
- L-Homocysteine + L-Serine → L-Cystathionine + H2O in the cytosol. Cystathionine beta synthase (EC 4.2.1.22), encoded by mccA [BSU27260]. Rhea 10113, 10115; KEGG R01290; MetaNetX MNXR97019.
- L-Cystathionine + H2O → 2-Oxobutanoate + L-Cysteine + Ammonium in the cytosol. Cystathionine g lyase (EC 4.4.1.1), encoded by mccB [BSU27250]. Rhea 14008, 14006; KEGG R01001; MetaNetX MNXR97012.
- 5-Methyltetrahydrofolate + L-Homocysteine → H+ + L-Methionine + 5,6,7,8-Tetrahydrofolate in the cytosol. Methionine synthase (EC 2.1.1.13), encoded by metE [BSU13180]. Rhea 11173, 11175; KEGG R00946; MetaNetX MNXR101481.
- H2O + O-Succinyl-L-homoserine → 2-Oxobutanoate + H+ + Ammonium + Succinate in the cytosol. O succinylhomoserine lyase  elimination   reversible (EC 4.2.99.9, 2.5.1.48), encoded by metI [BSU11870]. KEGG R00999; MetaNetX MNXR104384.

Subsystem: Methionine Metabolism